Pathway: Metabolic pathways - Mycolicibacterium psychrotolerans (part 9 of 9)
KEGG pathway mpsc01100
Organism: Mycolicibacterium psychrotolerans (Prokaryotes > Bacteria > Actinomycetota > Mycolicibacterium)
Derived from the reference map by orthology, which does not show that the pathway is active here.

Further reactions:
* Quinate <=> 3-Dehydroquinate. Quinate + NAD+ <=> 3-Dehydroquinate + NADH + H+ (R01872, EC 1.1.1.24). Catalysed by quinate/shikimate dehydrogenase (NAD+): MPSYJ_49110.
* D-Glucosamine <=> D-Glucosaminide. D-Glucosamine + D-Glucosaminide <=> D-Glucosaminide + H2O (R01966, EC 3.2.1.165). Catalysed by exo-1,4-beta-D-glucosaminidase: MPSYJ_35140.
* O-Acetyl-L-homoserine <=> L-Homocysteine. O-Acetyl-L-homoserine + Thiosulfate + Thioredoxin + H+ <=> L-Homocysteine + Sulfite + Thioredoxin disulfide + Acetate (R02026). Catalysed by cystathionine gamma-synthase: MPSYJ_21830; O-acetylhomoserine (thiol)-lyase: MPSYJ_51830.
* Imidazole-4-acetaldehyde <=> Imidazole-4-acetate. Imidazole-4-acetaldehyde + NAD+ + H2O <=> Imidazole-4-acetate + NADH + H+ (R04065, EC 1.2.1.3). Catalysed by aldehyde dehydrogenase (NAD+): MPSYJ_06460, MPSYJ_07710, MPSYJ_17040, MPSYJ_19090, MPSYJ_26520, MPSYJ_33960.
* N-Methylhistamine <=> Methylimidazole acetaldehyde. N-Methylhistamine + H2O + Oxygen <=> Methylimidazole acetaldehyde + Ammonia + Hydrogen peroxide (R04674, EC 1.4.3.4). Catalysed by monoamine oxidase: MPSYJ_13600, MPSYJ_21470, MPSYJ_47910.
* Nicotinamide-beta-riboside <=> Nicotinamide. Nicotinamide-beta-riboside + Orthophosphate <=> Nicotinamide + alpha-D-Ribose 1-phosphate (R02294, EC 2.4.2.1). Catalysed by purine-nucleoside phosphorylase: punA.
* Nicotinamide-beta-riboside <=> Nicotinamide D-ribonucleotide. Nicotinamide D-ribonucleotide + H2O <=> Nicotinamide-beta-riboside + Orthophosphate (R02323, EC 3.1.3.5). Catalysed by 5'-nucleotidase: MPSYJ_44720.
* Nicotinamide D-ribonucleotide <=> NAD+. NAD+ + H2O <=> AMP + Nicotinamide D-ribonucleotide (R00103, EC 3.6.1.22, 3.6.1.9). Catalysed by NAD+ diphosphatase: nudC; nucleoside triphosphate diphosphatase: mazG.
* Nicotinamide D-ribonucleotide <=> NAD+. ATP + Nicotinamide D-ribonucleotide <=> Diphosphate + NAD+ (R00137, EC 2.7.7.18). Catalysed by nicotinate-nucleotide adenylyltransferase: nadD.
* Nicotinamide D-ribonucleotide <=> Nicotinate D-ribonucleotide. Nicotinamide D-ribonucleotide + H2O <=> Nicotinate D-ribonucleotide + Ammonia (R02322, EC 3.5.1.42). Catalysed by nicotinamide-nucleotide amidase: MPSYJ_42880.
* Deoxycytidine <=> Deoxyuridine. Deoxycytidine + H2O <=> Deoxyuridine + Ammonia (R02485, EC 3.5.4.5). Catalysed by cytidine deaminase: cdd.
* Deoxyuridine <=> dUMP. dUMP + H2O <=> Deoxyuridine + Orthophosphate (R02102, EC 3.1.3.5). Catalysed by 5'-nucleotidase: MPSYJ_44720.
* Deoxyuridine <=> Uracil. Deoxyuridine + Orthophosphate <=> Uracil + 2-Deoxy-D-ribose 1-phosphate (R02484, EC 2.4.2.4, 2.4.2.1). Catalysed by thymidine phosphorylase: deoA; purine-nucleoside phosphorylase: punA.
* beta-D-Fructose 6-phosphate <=> alpha-D-Glucose 6-phosphate. alpha-D-Glucose 6-phosphate <=> beta-D-Fructose 6-phosphate (R02740, EC 5.3.1.9). Catalysed by glucose-6-phosphate isomerase: pgi.
* 2-Deoxy-D-ribose 5-phosphate <=> D-Glyceraldehyde 3-phosphate. 2-Deoxy-D-ribose 5-phosphate <=> D-Glyceraldehyde 3-phosphate + Acetaldehyde (R01066, EC 4.1.2.4). Catalysed by deoxyribose-phosphate aldolase: deoC (MPSYJ_02650).
* 2-Deoxy-D-ribose 5-phosphate <=> Deoxyribose. 2-Deoxy-D-ribose 5-phosphate + ADP <=> Deoxyribose + ATP (R02750, EC 2.7.1.15). Catalysed by ribokinase: rbsK.
* 3-Oxoacyl-[acyl-carrier protein] <=> (3R)-3-Hydroxyacyl-[acyl-carrier protein]. (3R)-3-Hydroxyacyl-[acyl-carrier protein] + NADP+ <=> 3-Oxoacyl-[acyl-carrier protein] + NADPH + H+ (R02767, EC 1.1.1.100). Catalysed by 3-oxoacyl-[acyl-carrier protein] reductase: fabG_1, MPSYJ_13650, MPSYJ_16010, MPSYJ_18910, MPSYJ_25970, MPSYJ_33780, fabG_4.
* UDP-N-acetylmuramoyl-L-alanine <=> UDP-N-acetylmuramoyl-L-alanyl-D-glutamate. ATP + UDP-N-acetylmuramoyl-L-alanine + D-Glutamate <=> ADP + Orthophosphate + UDP-N-acetylmuramoyl-L-alanyl-D-glutamate (R02783, EC 6.3.2.9). Catalysed by UDP-N-acetylmuramoylalanine--D-glutamate ligase: murD (MPSYJ_31360).
* UDP-N-acetylmuramoyl-L-alanyl-gamma-D-glutamyl-L-lysine <=> UDPMurNAc(oyl-L-Ala-D-gamma-Glu-L-Lys-D-Ala-D-Ala). ATP + UDP-N-acetylmuramoyl-L-alanyl-gamma-D-glutamyl-L-lysine + D-Alanyl-D-alanine <=> ADP + Orthophosphate + UDPMurNAc(oyl-L-Ala-D-gamma-Glu-L-Lys-D-Ala-D-Ala) (R04573, EC 6.3.2.10). Catalysed by UDP-N-acetylmuramoyl-tripeptide--D-alanyl-D-alanine ligase: murF.
* UDPMurNAc(oyl-L-Ala-D-gamma-Glu-L-Lys-D-Ala-D-Ala) <=> MurAc(oyl-L-Ala-D-gamma-Glu-L-Lys-D-Ala-D-Ala)-diphospho-undecaprenol. UDPMurNAc(oyl-L-Ala-D-gamma-Glu-L-Lys-D-Ala-D-Ala) + di-trans,poly-cis-Undecaprenyl phosphate <=> UMP + MurAc(oyl-L-Ala-D-gamma-Glu-L-Lys-D-Ala-D-Ala)-diphospho-undecaprenol (R05629, EC 2.7.8.13). Catalysed by phospho-N-acetylmuramoyl-pentapeptide-transferase: mraY.
* MurAc(oyl-L-Ala-D-gamma-Glu-L-Lys-D-Ala-D-Ala)-diphospho-undecaprenol <=> Undecaprenyl-diphospho-N-acetylmuramoyl-(N-acetylglucosamine)-L-alanyl-gamma-D-glutamyl-L-lysyl-D-alanyl-D-alanine. MurAc(oyl-L-Ala-D-gamma-Glu-L-Lys-D-Ala-D-Ala)-diphospho-undecaprenol + UDP-N-acetyl-alpha-D-glucosamine <=> Undecaprenyl-diphospho-N-acetylmuramoyl-(N-acetylglucosamine)-L-alanyl-gamma-D-glutamyl-L-lysyl-D-alanyl-D-alanine + UDP (R05662, EC 2.4.1.227). Catalysed by UDP-N-acetylglucosamine--N-acetylmuramyl-(pentapeptide) pyrophosphoryl-undecaprenol N-acetylglucosamine transferase: murG.
* Undecaprenyl-diphospho-N-acetylmuramoyl-(N-acetylglucosamine)-L-alanyl-gamma-D-glutamyl-L-lysyl-D-alanyl-D-alanine <=> Undecaprenyl-diphospho-N-acetylmuramoyl-(N-acetylglucosamine)-L-alanyl-D-isoglutaminyl-L-lysyl-D-alanyl-D-alanine. ATP + Undecaprenyl-diphospho-N-acetylmuramoyl-(N-acetylglucosamine)-L-alanyl-gamma-D-glutamyl-L-lysyl-D-alanyl-D-alanine + Ammonia <=> ADP + Orthophosphate + Undecaprenyl-diphospho-N-acetylmuramoyl-(N-acetylglucosamine)-L-alanyl-D-isoglutaminyl-L-lysyl-D-alanyl-D-alanine (R05030, EC 6.3.5.13). Catalysed by lipid II isoglutaminyl synthase (glutamine-hydrolysing): MPSYJ_14050; lipid II isoglutaminyl synthase (glutamine-hydrolysing): MPSYJ_14060.
* 5-Hydroxyindoleacetaldehyde <=> Serotonin. Serotonin + H2O + Oxygen <=> 5-Hydroxyindoleacetaldehyde + Ammonia + Hydrogen peroxide (R02908, EC 1.4.3.4). Catalysed by monoamine oxidase: MPSYJ_13600, MPSYJ_21470, MPSYJ_47910.
* Pantetheine <=> Pantetheine 4'-phosphate. ATP + Pantetheine <=> ADP + Pantetheine 4'-phosphate (R02971, EC 2.7.1.33). Catalysed by type I pantothenate kinase: coaA; type III pantothenate kinase: coaX.
* 3-Mercaptolactate <=> Mercaptopyruvate. 3-Mercaptolactate + NAD+ <=> Mercaptopyruvate + NADH + H+ (R03104, EC 1.1.1.27). Catalysed by L-lactate dehydrogenase: ldh.
* UDP-N-acetylmuramoyl-L-alanine <=> UDP-N-acetylmuramate. ATP + UDP-N-acetylmuramate + L-Alanine <=> ADP + Orthophosphate + UDP-N-acetylmuramoyl-L-alanine (R03193, EC 6.3.2.8). Catalysed by UDP-N-acetylmuramate--alanine ligase: murC (MPSYJ_31390).
* O-Acetyl-L-homoserine <=> L-Cystathionine. O-Acetyl-L-homoserine + L-Cysteine <=> L-Cystathionine + Acetate (R03217, EC 2.5.1.48). Catalysed by cystathionine gamma-synthase: MPSYJ_21830.
* 4-Trimethylammoniobutanal <=> 4-Trimethylammoniobutanoate. 4-Trimethylammoniobutanal + NAD+ + H2O <=> 4-Trimethylammoniobutanoate + NADH + H+ (R03283, EC 1.2.1.3). Catalysed by aldehyde dehydrogenase (NAD+): MPSYJ_06460, MPSYJ_07710, MPSYJ_17040, MPSYJ_19090, MPSYJ_26520, MPSYJ_33960.
* 2-Carboxy-2,5-dihydro-5-oxofuran-2-acetate <=> 3-Carboxy-cis,cis-muconate (R03307, EC 5.5.1.2). Catalysed by 3-carboxy-cis,cis-muconate cycloisomerase: MPSYJ_49120.
* 3-(2,3-Dihydroxyphenyl)propanoate <=> 2-Hydroxy-6-oxonona-2,4-diene-1,9-dioate. 3-(2,3-Dihydroxyphenyl)propanoate + Oxygen <=> 2-Hydroxy-6-oxonona-2,4-diene-1,9-dioate (R04376, EC 1.13.11.16). Catalysed by 2,3-dihydroxyphenylpropionate 1,2-dioxygenase: mhpB.
* 2-Carboxy-2,5-dihydro-5-oxofuran-2-acetate <=> 2-Oxo-2,3-dihydrofuran-5-acetate. 2-Carboxy-2,5-dihydro-5-oxofuran-2-acetate <=> 2-Oxo-2,3-dihydrofuran-5-acetate + CO2 (R03470, EC 4.1.1.44). Catalysed by 4-carboxymuconolactone decarboxylase: pcaC_3 (MPSYJ_17070), pcaC_4 (MPSYJ_25930), MPSYJ_26120, MPSYJ_33970, pcaC_6 (MPSYJ_49130).
* Carbamate <=> Carbamoyl phosphate. ATP + Carbamate <=> ADP + Carbamoyl phosphate (R01395, EC 2.7.2.2, 6.3.5.5). Catalysed by carbamate kinase: arcC; carbamoyl-phosphate synthase large subunit: carB; carbamoyl-phosphate synthase small subunit: carA.
* D-Allose 6-phosphate <=> D-Allulose 6-phosphate (R09030, EC 5.3.1.6). Catalysed by ribose 5-phosphate isomerase B: rpiB, derI1.
* L-Selenocysteine <=> L-Alanine + Hydrogen selenide. L-Selenocysteine + Reduced acceptor <=> Hydrogen selenide + L-Alanine + Acceptor (R03599, EC 4.4.1.16). Catalysed by cysteine desulfurase / selenocysteine lyase: csd (MPSYJ_39550).
* Hydrogen selenide <=> Selenophosphoric acid. ATP + Hydrogen selenide + H2O <=> AMP + Selenophosphoric acid + Orthophosphate (R03595, EC 2.7.9.3). Catalysed by selenide, water dikinase: selD (MPSYJ_55120).
* Selenophosphoric acid <=> L-Selenocysteinyl-tRNA(Sec). L-Seryl-tRNA(Sec) + Selenophosphoric acid <=> L-Selenocysteinyl-tRNA(Sec) + Orthophosphate (R08219, EC 2.9.1.1). Catalysed by L-seryl-tRNA(Ser) seleniumtransferase: selA (MPSYJ_55110).
* Aminoacetone <=> Methylglyoxal. Aminoacetone + H2O + Oxygen <=> Methylglyoxal + Ammonia + Hydrogen peroxide (R02529, EC 1.4.3.21, 1.4.3.4). Catalysed by monoamine oxidase: MPSYJ_13600, MPSYJ_21470, MPSYJ_47910; primary-amine oxidase: MPSYJ_41010, MPSYJ_44480.
* Phylloquinone <=> Phylloquinol. Phylloquinone + NADH + H+ <=> Phylloquinol + NAD+ (R03816, EC 1.6.5.2). Catalysed by NAD(P)H dehydrogenase (quinone): MPSYJ_32300, wrbA.
* Glutaminyl-tRNA <=> L-Glutamyl-tRNA(Gln). Glutaminyl-tRNA + L-Glutamate + Orthophosphate + ADP <=> L-Glutamyl-tRNA(Gln) + L-Glutamine + ATP + H2O (R03905, EC 6.3.5.7). Catalysed by aspartyl-tRNA(Asn)/glutamyl-tRNA(Gln) amidotransferase subunit A: gatA (MPSYJ_45480); aspartyl-tRNA(Asn)/glutamyl-tRNA(Gln) amidotransferase subunit B: gatB (MPSYJ_45460); aspartyl-tRNA(Asn)/glutamyl-tRNA(Gln) amidotransferase subunit C: gatC (MPSYJ_45490).
* 3-Hydroxyisovaleryl-CoA <=> 3-Methylcrotonyl-CoA. 3-Hydroxyisovaleryl-CoA <=> 3-Methylcrotonyl-CoA + H2O (R04137, EC 4.2.1.17). Catalysed by enoyl-CoA hydratase: MPSYJ_21720, MPSYJ_27270, echA12, echA17; 3-hydroxyacyl-CoA dehydrogenase / enoyl-CoA hydratase / 3-hydroxybutyryl-CoA epimerase: MPSYJ_18030.
* (2S,3S)-3-Hydroxy-2-methylbutanoyl-CoA <=> 2-Methylacetoacetyl-CoA. (2S,3S)-3-Hydroxy-2-methylbutanoyl-CoA + NAD+ <=> 2-Methylacetoacetyl-CoA + NADH + H+ (R04203, EC 1.1.1.35). Catalysed by 3-hydroxyacyl-CoA dehydrogenase / enoyl-CoA hydratase / 3-hydroxybutyryl-CoA epimerase: MPSYJ_18030.
* (2S,3S)-3-Hydroxy-2-methylbutanoyl-CoA <=> 2-Methylbut-2-enoyl-CoA. (2S,3S)-3-Hydroxy-2-methylbutanoyl-CoA <=> 2-Methylbut-2-enoyl-CoA + H2O (R04204, EC 4.2.1.17). Catalysed by enoyl-CoA hydratase: MPSYJ_21720, MPSYJ_27270, echA12, echA17; 3-hydroxyacyl-CoA dehydrogenase / enoyl-CoA hydratase / 3-hydroxybutyryl-CoA epimerase: MPSYJ_18030.
* 2-Methylbut-2-enoyl-CoA <=> (S)-2-Methylbutanoyl-CoA. (S)-2-Methylbutanoyl-CoA + Acceptor <=> 2-Methylbut-2-enoyl-CoA + Reduced acceptor (R03172, EC 1.3.8.5, 1.3.8.7). Catalysed by acyl-CoA dehydrogenase: acd, MPSYJ_07640, MPSYJ_11570, MPSYJ_20040, MPSYJ_26140, MPSYJ_26170, MPSYJ_26220, MPSYJ_28840, MPSYJ_41290, MPSYJ_47350, MPSYJ_47490; short-chain 2-methylacyl-CoA dehydrogenase: MPSYJ_27210.
* Cortolone <=> Tetrahydrocortisone. Cortolone + NAD+ <=> Tetrahydrocortisone + NADH + H+ (R04831, EC 1.1.1.53). Catalysed by 3alpha(or 20beta)-hydroxysteroid dehydrogenase: MPSYJ_35150, fabG3 (MPSYJ_47960).
* Cortol <=> Urocortisol. Cortol + NAD+ <=> Urocortisol + NADH + H+ (R04834, EC 1.1.1.53). Catalysed by 3alpha(or 20beta)-hydroxysteroid dehydrogenase: MPSYJ_35150, fabG3.
* Pregnanediol <=> Pregnanolone. Pregnanediol + NAD+ <=> Pregnanolone + NADH + H+ (R04847, EC 1.1.1.53). Catalysed by 3alpha(or 20beta)-hydroxysteroid dehydrogenase: MPSYJ_35150, fabG3.
* 3-(3-Hydroxyphenyl)propanoic acid <=> 3-(2,3-Dihydroxyphenyl)propanoate. 3-(3-Hydroxyphenyl)propanoic acid + Oxygen + NADH + H+ <=> 3-(2,3-Dihydroxyphenyl)propanoate + H2O + NAD+ (R06786, EC 1.14.13.127). Catalysed by 3-(3-hydroxy-phenyl)propionate hydroxylase: mhpA_1, mhpA_2.
* Phenylpropanoate <=> cis-3-(Carboxy-ethyl)-3,5-cyclo-hexadiene-1,2-diol. Phenylpropanoate + Oxygen + NADH + H+ <=> cis-3-(Carboxy-ethyl)-3,5-cyclo-hexadiene-1,2-diol + NAD+ (R06782, EC 1.14.12.19). Catalysed by 3-phenylpropionate/trans-cinnamate dioxygenase ferredoxin reductase component: MPSYJ_54540; 3-phenylpropionate/trans-cinnamate dioxygenase ferredoxin component: MPSYJ_05100.
* 5-Hydroxyindoleacetaldehyde <=> 5-Hydroxyindoleacetate. 5-Hydroxyindoleacetaldehyde + NAD+ + H2O <=> 5-Hydroxyindoleacetate + H+ + NADH (R04903, EC 1.2.1.3). Catalysed by aldehyde dehydrogenase (NAD+): MPSYJ_06460, MPSYJ_07710, MPSYJ_17040, MPSYJ_19090, MPSYJ_26520, MPSYJ_33960.
* 5-Hydroxykynurenamine <=> 4,6-Dihydroxyquinoline. 5-Hydroxykynurenamine + H2O + Oxygen <=> 4,6-Dihydroxyquinoline + Ammonia + Hydrogen peroxide + H2O (R04908, EC 1.4.3.4). Catalysed by monoamine oxidase: MPSYJ_13600, MPSYJ_21470, MPSYJ_47910.
* Se-Methyl-L-selenocysteine <=> Methaneselenol. Se-Methyl-L-selenocysteine + H2O <=> Pyruvate + Ammonia + Methaneselenol (R09366, EC 4.4.1.1). Catalysed by cystathionine gamma-lyase: MPSYJ_45220.
* L-Selenocysteine <=> L-Selenocystathionine. O-Phosphorylhomoserine + L-Selenocysteine <=> L-Selenocystathionine + Orthophosphate (R04944, EC 2.5.1.48). Catalysed by cystathionine gamma-synthase: MPSYJ_21830.
* Selenohomocysteine <=> L-Selenomethionine. Selenohomocysteine + 5-Methyltetrahydropteroyltri-L-glutamate <=> L-Selenomethionine + Tetrahydropteroyltri-L-glutamate (R09365, EC 2.1.1.13). Catalysed by 5-methyltetrahydrofolate--homocysteine methyltransferase: metH.
* L-Selenomethionine <=> Methaneselenol. L-Selenomethionine + H2O <=> Methaneselenol + Ammonia + 2-Oxobutanoate (R04770, EC 4.4.1.1). Catalysed by cystathionine gamma-lyase: MPSYJ_45220.
* L-Selenomethionine <=> Selenomethionyl-tRNA(Met). ATP + L-Selenomethionine + tRNA(Met) <=> AMP + Diphosphate + Selenomethionyl-tRNA(Met) (R04773, EC 6.1.1.10). Catalysed by methionyl-tRNA synthetase: metG (MPSYJ_20460).
* L-Selenocysteine <=> L-Selenocystathionine. O-Succinyl-L-homoserine + L-Selenocysteine <=> L-Selenocystathionine + Succinate (R04946, EC 2.5.1.48). Catalysed by cystathionine gamma-synthase: MPSYJ_21830.
* trans-3-Chloroacrylic acid <=> trans-3-Chloroallyl aldehyde. trans-3-Chloroallyl aldehyde + H2O <=> trans-3-Chloroacrylic acid + 2 H+ (R05237, EC 1.2.1.3). Catalysed by aldehyde dehydrogenase (NAD+): MPSYJ_06460, MPSYJ_07710, MPSYJ_17040, MPSYJ_19090, MPSYJ_26520, MPSYJ_33960.
* trans-3-Chloroallyl aldehyde <=> trans-3-Chloro-2-propene-1-ol. trans-3-Chloro-2-propene-1-ol + NAD+ <=> trans-3-Chloroallyl aldehyde + NADH + H+ (R05233, EC 1.1.1.1). Catalysed by alcohol dehydrogenase: MPSYJ_04330; S-(hydroxymethyl)glutathione dehydrogenase / alcohol dehydrogenase: MPSYJ_16970; acetaldehyde dehydrogenase / alcohol dehydrogenase: MPSYJ_05180; alcohol dehydrogenase, propanol-preferring: MPSYJ_08200, MPSYJ_37330, MPSYJ_52680, adhA.
* trans-3-Chloro-2-propene-1-ol <=> trans-1,3-Dichloropropene. trans-1,3-Dichloropropene + H2O <=> trans-3-Chloro-2-propene-1-ol + Hydrochloric acid (R05367, EC 3.8.1.5). Catalysed by haloalkane dehalogenase: MPSYJ_13570.
* cis-3-Chloroacrylic acid <=> cis-3-Chloroallyl aldehyde. cis-3-Chloroallyl aldehyde + H2O <=> cis-3-Chloroacrylic acid + 2 H+ (R05238, EC 1.2.1.3). Catalysed by aldehyde dehydrogenase (NAD+): MPSYJ_06460, MPSYJ_07710, MPSYJ_17040, MPSYJ_19090, MPSYJ_26520, MPSYJ_33960.
* cis-3-Chloroallyl aldehyde <=> cis-3-Chloro-2-propene-1-ol. cis-3-Chloro-2-propene-1-ol + NAD+ <=> cis-3-Chloroallyl aldehyde + NADH + H+ (R05234, EC 1.1.1.1). Catalysed by alcohol dehydrogenase: MPSYJ_04330; S-(hydroxymethyl)glutathione dehydrogenase / alcohol dehydrogenase: MPSYJ_16970; acetaldehyde dehydrogenase / alcohol dehydrogenase: MPSYJ_05180; alcohol dehydrogenase, propanol-preferring: MPSYJ_08200, MPSYJ_37330, MPSYJ_52680, adhA.
* cis-3-Chloro-2-propene-1-ol <=> cis-1,3-Dichloropropene. cis-1,3-Dichloropropene + H2O <=> cis-3-Chloro-2-propene-1-ol + Hydrochloric acid (R05368, EC 3.8.1.5). Catalysed by haloalkane dehalogenase: MPSYJ_13570.
* Chloroacetic acid <=> Chloroacetaldehyde. Chloroacetaldehyde + NAD+ + H2O <=> Chloroacetic acid + NADH + H+ (R05286, EC 1.2.1.3). Catalysed by aldehyde dehydrogenase (NAD+): MPSYJ_06460, MPSYJ_07710, MPSYJ_17040, MPSYJ_19090, MPSYJ_26520, MPSYJ_33960.
* 2-Chloroethanol <=> 1,2-Dichloroethane. 1,2-Dichloroethane + H2O <=> 2-Chloroethanol + Hydrochloric acid (R05284, EC 3.8.1.5). Catalysed by haloalkane dehalogenase: MPSYJ_13570.
* Chloroacetic acid <=> Glycolate. Chloroacetic acid + H2O <=> Glycolate + Hydrochloric acid (R05287, EC 3.8.1.2). Catalysed by 2-haloacid dehalogenase: MPSYJ_07680, dehII (MPSYJ_39520).
* Adipyl-CoA <=> 5-Carboxy-2-pentenoyl-CoA. Adipyl-CoA + FAD <=> 5-Carboxy-2-pentenoyl-CoA + FADH2 (R06943, EC 1.3.99.-). Catalysed by acyl-CoA dehydrogenase: MPSYJ_46430.
* cis-2-Chloro-4-carboxymethylenebut-2-en-1,4-olide <=> 2-Chloromaleylacetate. cis-2-Chloro-4-carboxymethylenebut-2-en-1,4-olide + H2O <=> 2-Chloromaleylacetate (R05511, EC 3.1.1.45). Catalysed by carboxymethylenebutenolidase: MPSYJ_35470, MPSYJ_43090.
* Cobalt-precorrin 3 <=> Cobalt-precorrin 4. Cobalt-precorrin 3 + S-Adenosyl-L-methionine <=> Cobalt-precorrin 4 + S-Adenosyl-L-homocysteine (R05809, EC 2.1.1.131). Catalysed by precorrin-2 C20-methyltransferase / precorrin-3B C17-methyltransferase: MPSYJ_32770.
* L-Allothreonine <=> Glycine. L-Allothreonine <=> Glycine + Acetaldehyde (R06171, EC 4.1.2.48). Catalysed by threonine aldolase: ltaE.
* 4'-Hydroxyacetophenone <=> 4-Hydroxyphenyl acetate. 4'-Hydroxyacetophenone + NADPH + H+ + Oxygen <=> 4-Hydroxyphenyl acetate + NADP+ + H2O (R06892, EC 1.14.13.84). Catalysed by 4-hydroxyacetophenone monooxygenase: MPSYJ_47990.
* 2-Fluorobenzoate <=> 2-Fluorocyclohexadiene-cis,cis-1,2-diol-1-carboxylate. 2-Fluorobenzoate + NADH + H+ + Oxygen <=> 2-Fluorocyclohexadiene-cis,cis-1,2-diol-1-carboxylate + NAD+ (R08100, EC 1.14.12.10). Catalysed by benzoate/toluate 1,2-dioxygenase subunit alpha: MPSYJ_05840; benzoate/toluate 1,2-dioxygenase subunit beta: MPSYJ_05850; benzoate/toluate 1,2-dioxygenase reductase component: MPSYJ_05860.
* 3-Fluorobenzoate <=> 5-Fluorocyclohexadiene-cis,cis-1,2-diol-1-carboxylate. 3-Fluorobenzoate + NADH + H+ + Oxygen <=> 5-Fluorocyclohexadiene-cis,cis-1,2-diol-1-carboxylate + NAD+ (R08109, EC 1.14.12.10). Catalysed by benzoate/toluate 1,2-dioxygenase subunit alpha: MPSYJ_05840; benzoate/toluate 1,2-dioxygenase subunit beta: MPSYJ_05850; benzoate/toluate 1,2-dioxygenase reductase component: MPSYJ_05860.
* 4-Fluorocatechol <=> 3-Fluoro-cis,cis-muconate. 4-Fluorocatechol + Oxygen <=> 3-Fluoro-cis,cis-muconate (R08115, EC 1.13.11.1). Catalysed by catechol 1,2-dioxygenase: catA.
* 4-Fluoromuconolactone <=> 2-Maleylacetate. 4-Fluoromuconolactone + H2O <=> 2-Maleylacetate + Hydrofluoric acid (R08121, EC 3.1.1.45). Catalysed by carboxymethylenebutenolidase: MPSYJ_35470, MPSYJ_43090.
* 4-Fluorobenzoate <=> 4-Fluorocyclohexadiene-cis,cis-1,2-diol-1-carboxylate. 4-Fluorobenzoate + NADH + H+ + Oxygen <=> 4-Fluorocyclohexadiene-cis,cis-1,2-diol-1-carboxylate + NAD+ (R08110, EC 1.14.12.10). Catalysed by benzoate/toluate 1,2-dioxygenase subunit alpha: MPSYJ_05840; benzoate/toluate 1,2-dioxygenase subunit beta: MPSYJ_05850; benzoate/toluate 1,2-dioxygenase reductase component: MPSYJ_05860.
* 1D-chiro-Inositol <=> 1-Keto-D-chiro-inositol. 1D-chiro-Inositol + NAD+ <=> 1-Keto-D-chiro-inositol + NADH + H+ (R09951, EC 1.1.1.369). Catalysed by myo-inositol 2-dehydrogenase / D-chiro-inositol 1-dehydrogenase: iolG, MPSYJ_28010, MPSYJ_28020, MPSYJ_28170.
* Linamarin <=> Acetone cyanohydrin. Linamarin + H2O <=> Acetone cyanohydrin + beta-D-Glucose (R10040, EC 3.2.1.21). Catalysed by beta-glucosidase: MPSYJ_05980.
* Biotin sulfoxide <=> Biotin. Biotin sulfoxide + NADPH + H+ <=> Biotin + NADP+ + H2O (R10127, EC 1.-.-.-). Catalysed by biotin/methionine sulfoxide reductase: MPSYJ_42450.
* Propan-2-ol <=> Acetone. Propan-2-ol + NAD+ <=> Acetone + NADH + H+ (R10703, EC 1.1.1.-). Catalysed by alcohol dehydrogenase: MPSYJ_00280, MPSYJ_48000.
* (S)-2-Aminobutanoate <=> 2-Oxobutanoate. (S)-2-Aminobutanoate + 2-Oxoglutarate <=> 2-Oxobutanoate + L-Glutamate (R10991, EC 2.6.1.42). Catalysed by branched-chain amino acid aminotransferase: MPSYJ_23490, ilvE.
* (S)-2-Aminobutanoate <=> gamma-L-Glutamyl-L-2-aminobutyrate. ATP + L-Glutamate + (S)-2-Aminobutanoate <=> ADP + Orthophosphate + gamma-L-Glutamyl-L-2-aminobutyrate (R10993, EC 6.3.2.2). Catalysed by glutamate---cysteine ligase: egtA.
* Triacylated phosphatidyl-myo-inositol tetramannoside <=> Triacylated phosphatidyl-myo-inositol pentamannoside. beta-D-Mannosylphosphodecaprenol + Triacylated phosphatidyl-myo-inositol tetramannoside <=> Decaprenol phosphate + Triacylated phosphatidyl-myo-inositol pentamannoside (R11997, EC 2.4.1.-). Catalysed by alpha-1,2-mannosyltransferase: MPSYJ_23150.
* Bilirubin <=> Biliverdin. Bilirubin + Oxidised coenzyme F420-(gamma-Glu)n <=> Biliverdin + Reduced coenzyme F420-(gamma-Glu)n (R12481, EC 1.3.98.-). Catalysed by F420H(2)-dependent biliverdin reductase: MPSYJ_32730.
* Daidzin <=> Daidzein. Daidzin + H2O <=> Daidzein + beta-D-Glucose (R13051, EC 3.2.1.21). Catalysed by beta-glucosidase: MPSYJ_05980.
* Acyl-[acyl-carrier protein] + Malonyl-[acyl-carrier protein] <=> 3-Oxoacyl-[acyl-carrier protein] + CO2 + Acyl-carrier protein (R02768, EC 2.3.1.179). Catalysed by 3-oxoacyl-[acyl-carrier-protein] synthase II: fabF.
* 1,3,4,6-Tetrachloro-1,4-cyclohexadiene + H2O <=> 2,4,5-Trichloro-2,5-cyclohexadiene-1-ol + Hydrochloric acid (R05369, EC 3.8.1.5). Catalysed by haloalkane dehalogenase: MPSYJ_13570.
* 2,4,5-Trichloro-2,5-cyclohexadiene-1-ol + H2O <=> 2,5-Dichloro-2,5-cyclohexadiene-1,4-diol + Hydrochloric acid (R05370, EC 3.8.1.5). Catalysed by haloalkane dehalogenase: MPSYJ_13570.

Other genes on the map:
* MPSYJ_16960: steroid Delta-isomerase [K01822; EC 5.3.3.1]
* MPSYJ_21900: steroid Delta-isomerase [K01822; EC 5.3.3.1]
* atpB (MPSYJ_24990): ATP synthase subunit a [K02108]
* atpF (MPSYJ_25010): ATP synthase subunit b [K02109]
* atpFH (MPSYJ_25020): ATP synthase subunit b-delta [K02109, K02113]
* atpE (MPSYJ_25000): ATP synthase subunit c [K02110]
* atpA_2 (MPSYJ_25030): ATP synthase subunit alpha [K02111; EC 7.1.2.2, 7.2.2.1]
* atpD (MPSYJ_25050): ATP synthase subunit beta [K02112; EC 7.1.2.2, 7.2.2.1]
* atpC (MPSYJ_25060): ATP synthase epsilon chain [K02114]
* atpG (MPSYJ_25040): ATP synthase gamma chain [K02115]
* atpA_1 (MPSYJ_13220): V-type ATP synthase alpha chain [K02117; EC 7.1.2.2, 7.2.2.1]
* MPSYJ_13210: V-type ATP synthase subunit B [K02118]
* MPSYJ_13200: hypothetical protein [K02120]
* MPSYJ_13260: hypothetical protein [K02123]
* MPSYJ_13250: hypothetical protein [K02124]
* ctaD_1 (MPSYJ_08800): putative cytochrome c oxidase subunit 1 [K02274; EC 7.1.1.9]
* ctaD_2 (MPSYJ_12930): putative cytochrome c oxidase subunit 1 [K02274; EC 7.1.1.9]
* ctaD_3 (MPSYJ_45770): putative cytochrome c oxidase subunit 1 [K02274; EC 7.1.1.9]
* MPSYJ_30970: cytochrome c oxidase subunit II [K02275; EC 7.1.1.9]
* MPSYJ_31040: cytochrome b [K02276; EC 7.1.1.9]
* nagB (MPSYJ_05010): glucosamine-6-phosphate deaminase [K02564; EC 3.5.99.6]
* MPSYJ_25630: hypothetical protein [K02639]
* pbpB (MPSYJ_31320): penicillin-binding protein PbpB [K03587; EC 3.4.16.4]
* MPSYJ_09780: NADH dehydrogenase [K03885; EC 1.6.5.9]
* MPSYJ_20430: dehydrogenase [K03885; EC 1.6.5.9]
* MPSYJ_20450: dehydrogenase [K03885; EC 1.6.5.9]
* MPSYJ_34740: NADH dehydrogenase [K03885; EC 1.6.5.9]
* ndh (MPSYJ_36060): NADH dehydrogenase [K03885; EC 1.6.5.9]
* MPSYJ_31030: ubiquinol-cytochrome C reductase cytochrome C subunit [K03889; EC 7.1.1.8]
* MPSYJ_31020: ubiquinol-cytochrome c reductase iron-sulfur subunit [K03890; EC 7.1.1.8]
* MPSYJ_31010: ubiquinol-cytochrome c reductase cytochrome b subunit [K03891; EC 7.1.1.8]
* pbpA (MPSYJ_08270): penicillin-binding protein A [K05364]
* MPSYJ_44850: D-alanyl-D-alanine carboxypeptidase [K07258; EC 3.4.16.4]
* MPSYJ_44860: D-alanyl-D-alanine carboxypeptidase [K07258; EC 3.4.16.4]
* MPSYJ_51750: D-alanyl-D-alanine carboxypeptidase [K07258; EC 3.4.16.4]
* dacB (MPSYJ_15180): D-alanyl-D-alanine carboxypeptidase [K07259; EC 3.4.16.4, 3.4.21.-]
* MPSYJ_23430: D-alanyl-D-alanine carboxypeptidase [K07260; EC 3.4.17.14]
* aftA (MPSYJ_12490): arabinofuranosyltransferase AftA [K13686; EC 2.4.2.46]
* MPSYJ_12330: membrane protein [K13687; EC 2.4.2.-]
* MPSYJ_00770: fatty acid desaturase [K22769; EC 1.14.19.-]
* MPSYJ_00970: fatty acid desaturase [K22769; EC 1.14.19.-]
* MPSYJ_47140: fatty acid desaturase [K22769; EC 1.14.19.-]
* MPSYJ_49350: stearoyl-CoA 9-desaturase [K22769; EC 1.14.19.-]
* MPSYJ_50940: fatty acid desaturase [K22769; EC 1.14.19.-]
* MPSYJ_51860: stearoyl-CoA 9-desaturase [K22769; EC 1.14.19.-]
* MPSYJ_47130: oxidoreductase [K22770]
* MPSYJ_49360: stearoyl-CoA 9-desaturase [K22770]
* MPSYJ_50950: oxidoreductase [K22770]
* MPSYJ_51870: NADPH oxidoreductase [K22770]
* gdh_1 (MPSYJ_09810): threonine dehydrogenase [K22969; EC 1.1.1.47]
* ctaF (MPSYJ_30980): cytochrome c oxidase polypeptide 4 [K27109; EC 7.1.1.9]
* MPSYJ_49750: LytR family transcriptional regulator [K27775]

Modules complete in this genome:
* Valine/isoleucine biosynthesis, pyruvate => valine / 2-oxobutanoate => isoleucine (M00019)
* Serine biosynthesis, glycerate-3P => serine (M00020)
* Shikimate pathway, phosphoenolpyruvate + erythrose-4P => chorismate (M00022)
* GABA (gamma-Aminobutyrate) shunt (M00027)
* Tetrahydrofolate biosynthesis, GTP => THF (M00126)
* C10-C20 isoprenoid biosynthesis, bacteria (M00364)
* C10-C20 isoprenoid biosynthesis, archaea (M00365)
* Histidine biosynthesis, PRPP => histidine (M00026)
* Ornithine biosynthesis, glutamate => ornithine (M00028)
* De novo purine biosynthesis, PRPP + glutamine => IMP (M00048)
* Adenine ribonucleotide biosynthesis, IMP => ADP,ATP (M00049)
* Guanine ribonucleotide biosynthesis, IMP => GDP,GTP (M00050)
* Pyrimidine ribonucleotide biosynthesis, UMP => UDP/UTP,CDP/CTP (M00052)
* Polyamine biosynthesis, arginine => ornithine => putrescine (M00134)
* Deoxyribonucleotide biosynthesis, ADP/GDP/CDP/UDP => dATP/dGTP/dCTP/dUTP (M00053)
* beta-Oxidation, acyl-CoA synthesis (M00086)
* Cysteine biosynthesis, homocysteine + serine => cysteine (M00338)
* NADH:quinone oxidoreductase, prokaryotes (M00144)
* Succinate dehydrogenase, prokaryotes (M00149)
* Citrate cycle, first carbon oxidation, oxaloacetate => 2-oxoglutarate (M00010)
* Citrate cycle, second carbon oxidation, 2-oxoglutarate => oxaloacetate (M00011)
* Glyoxylate cycle (M00012)
* Glycolysis, core module involving three-carbon compounds (M00002)
* Gluconeogenesis, oxaloacetate => fructose-6P (M00003)
* Pentose phosphate pathway (Pentose phosphate cycle) (M00004)
* PRPP biosynthesis, ribose-5P => PRPP (M00005)
* Pentose phosphate pathway, oxidative phase, glucose-6P => ribulose-5P (M00006)
* Glycolysis (Embden-Meyerhof pathway), glucose => pyruvate (M00001)
* NAD biosynthesis, aspartate => quinolinate => NAD (M00115)
* Pentose phosphate pathway, non-oxidative phase, fructose-6P => ribose-5P (M00007)
* Citrate cycle (TCA cycle, Krebs cycle) (M00009)
* Proline biosynthesis, glutamate => proline (M00015)
* Lysine biosynthesis, succinyl-DAP pathway, aspartate => lysine (M00016)
* Threonine biosynthesis, aspartate => homoserine => threonine (M00018)
* Coenzyme A biosynthesis, pantothenate => CoA (M00120)
* Cobalamin biosynthesis, cobyrinate a,c-diamide => cobalamin (M00122)
* Biotin biosynthesis, pimeloyl-ACP/CoA => biotin (M00123)
* C5 isoprenoid biosynthesis, non-mevalonate pathway (M00096)
* Lycopene biosynthesis, geranylgeranyl-PP => lycopene (M00097)
* Acylglycerol degradation (M00098)
* Propanoyl-CoA metabolism, propanoyl-CoA => succinyl-CoA (M00741)
* Assimilatory sulfate reduction, sulfate => H2S (M00176)
* Trans-cinnamate degradation, trans-cinnamate => acetyl-CoA (M00545)
* Cytochrome bc1 complex respiratory unit (M00151)
* Cytochrome c oxidase, prokaryotes (M00155)
* UDP-Glc biosynthesis, Glc => UDP-Glc (M00549)
* Betaine biosynthesis, choline => betaine (M00555)
* Glycine cleavage system (M00621)
* Dissimilatory nitrate reduction, nitrate => ammonia (M00530)
* Isoleucine biosynthesis, threonine => 2-oxobutanoate => isoleucine (M00570)
* F-type ATPase, prokaryotes and chloroplasts (M00157)
* Phosphate acetyltransferase-acetate kinase pathway, acetyl-CoA => acetate (M00579)
* Leucine biosynthesis, 2-oxoisovalerate => 2-oxoisocaproate (M00432)
* Fatty acid biosynthesis, initiation (M00082)
* Fatty acid biosynthesis, elongation (M00083)
* CAM (Crassulacean acid metabolism), dark (M00168)
* Pyruvate oxidation, pyruvate => acetyl-CoA (M00307)
* beta-Oxidation (M00087)
* Phosphatidylethanolamine (PE) biosynthesis, PA => PS => PE (M00093)
* Arginine biosynthesis, ornithine => arginine (M00844)
* Siroheme biosynthesis, glutamyl-tRNA => siroheme (M00846)
* dTDP-L-Rha biosynthesis, Glc-1P => dTDP-L-Rha (M00793)
* Glycogen biosynthesis, glucose-1P => glycogen/starch (M00854)
* Lipoic acid biosynthesis, plants and bacteria, octanoyl-ACP => dihydrolipoyl-E2/H (M00881)
* Pyrimidine deoxyribonucleotide biosynthesis, UDP => dTTP (M00938)
* Proline degradation, proline => glutamate (M00970)
* Proline metabolism (M00972)
* Heme biosynthesis, bacteria, glutamyl-tRNA => coproporphyrin III => heme (M00926)
* UDP-GlcNAc biosynthesis, prokaryotes, Fru-6P => UDP-GlcNAc (M00909)
* Adenine ribonucleotide degradation, AMP => Urate (M00958)
* Pyridoxal phosphate biosynthesis, R5P + glyceraldehyde-3P + glutamine => pyridoxal-P (M00916)
* UDP-MurNAc biosynthesis, Fru-6P => UDP-MurNAc (M00995)
* GDP-L-Fuc biosynthesis, GDP-Man => GDP-L-Fuc (M01016)
* Ergothioneine biosynthesis, bacteria, histidine => ergothioneine (M01062)
* Ornithine-ammonia cycle (M00978)
* Galactofuranan biosynthesis, decaprenyl phosphate + UDP-GlcNAc (+ dTDP-Rha/UDP-Galf) => GL-5 (M00888)
* Mycolic acid biosynthesis, meromycolic acid + alpha-carboxyacyl-CoA + trehalose => TMM => TDM/mAGP/GMM (M00887)
* UDP-Galf biosynthesis, UDP-Glc => UDP-Galf (M01004)
* GDP-Man biosynthesis, Fru-6P => GDP-Man (M01000)
